# Sulfur metabolism - Brachyspira pilosicoli 95/1000
KEGG pathway bpo00920
Organism: Brachyspira pilosicoli 95/1000 (Prokaryotes > Bacteria > Spirochaetota > Brachyspira)
Genes are placed on KEGG's reference pathway by orthology. The organism may not use every step.
Class: Metabolism > Energy metabolism

Cysteine biosynthesis, serine => cysteine (module M00021, complete in this genome)
Step 1: L-Serine => O-Acetyl-L-serine. L-Serine + Acetyl-CoA <=> O-Acetyl-L-serine + CoA (R00586, EC 2.3.1.30). Catalysed by serine O-acetyltransferase: BP951000_0245.
Step 2: O-Acetyl-L-serine + Hydrogen sulfide => L-Cysteine. O-Acetyl-L-serine + Hydrogen sulfide <=> L-Cysteine + Acetate (R00897, EC 2.5.1.47). Catalysed by cysteine synthase: cysK (BP951000_0246).

Further reactions
* 3'-Phosphoadenylyl sulfate => Adenylyl sulfate. 3'-Phosphoadenylyl sulfate + H2O <=> Adenylyl sulfate + Orthophosphate (R00508, EC 3.1.3.7). Catalysed by bifunctional oligoribonuclease and PAP phosphatase NrnA: BP951000_2123.
* L-Homoserine => O-Succinyl-L-homoserine. Succinyl-CoA + L-Homoserine <=> CoA + O-Succinyl-L-homoserine (R01777, EC 2.3.1.46). Catalysed by homoserine O-acetyltransferase/O-succinyltransferase: metX (BP951000_1735).

Modules complete in this genome
* Cysteine biosynthesis, serine => cysteine (M00021)
* Sulfur reduction, sulfur => sulfide (M00986)
